Results_151006_Anaerobic_0.25_iMM904_NADcorrected_1127_FTHFLm_g_m_n_c (tlawrence3/Tasmanian-Devil), a genome-scale metabolic model of Saccharomyces cerevisiae S288C: subsystems with one or two reactions
The model file names no subsystems; reactions are grouped by the subsystem or pathway that their identifiers have in BiGG, VMH, KEGG or MetaCyc, so a group may be only a fragment of its pathway.

Propanoate metabolism
1. 2 HydroxybutyrateNAD oxidoreductase, EC 1.1.1.27
   2_Hydroxybutyrate <-> 2_Oxobutanoate  (cytosol)

Quinone Biosynthesis
1. 3 Hexaprenyl 4 hydroxy 5 methoxybenzoate decarboxylase  mitochondrial, EC 4.1.1
   3 Hexaprenyl 4 hydroxy 5 methoxybenzoate -> 2 Hexaprenyl 6 methoxyphenol + CO2  (mitochondrion)
2. 3 Hexaprenyl 4 5 dihydroxybenzoate hydroxylase  mitochondrial
   3 Hexaprenyl 4 hydroxybenzoate -> 3 Hexaprenyl 4 5 dihydroxybenzoate  (cytosol)

Transport of unknown mechanism
1. 4 Aminobenzoate mitochondrial transport via diffusion
   4_Aminobenzoate [cytosol] <-> 4_Aminobenzoate [extracellular space]

Heme Biosynthesis
1. 5 Aminolevulinate mitochondrial transport
   5 Amino 4 oxopentanoate [cytosol] <-> 5 Amino 4 oxopentanoate [mitochondrion]
2. Protoporphyrinogen IX mitochondrial transport
   Protoporphyrinogen_IX [cytosol] <-> Protoporphyrinogen_IX [mitochondrion]

Other Amino Acid Metabolism
1. 4 acetamidobutyrate deacetylase, EC 3.5.1.63
   4_Acetamidobutanoate -> 4_Aminobutanoate + Acetate  (cytosol)

Lysine metabolism
1. 2 aminoadipate transaminase, EC 2.6.1.39
   2_Oxoadipate + L_Glutamate <-> L 2 Aminoadipate + 2_Oxoglutarate  (cytosol)

Urea cycle/amino group metabolism
1. N acetyl g glutamyl phosphate reductase  irreversible  mitochondrial, EC 1.2.1.38
   N Acetyl L glutamyl 5 phosphate -> N Acetyl L glutamate 5 semialdehyde  (mitochondrion)
   Genes: ARG56
2. HCO3 equilibration reaction, EC 4.2.1.1
   CO2 <-> Bicarbonate  (mitochondrion)

IMP Biosynthesis
1. Phosphoribosylaminoimidazole carboxylase, EC 4.1.1.21
   5 amino 1 5 phospho D ribosyl imidazole + CO2 <-> 5 amino 1 5 phospho D ribosyl imidazole 4 carboxylate  (cytosol)
   Genes: ADE2

Asparagine metabolism
1. L asparaginase  extracellular, EC 3.5.1.1, 3.5.1.38, 3.5.5.4
   L_Asparagine -> L_Aspartate  (extracellular space)
   Genes: ASP3-4 or ASP3-3 or ASP3-2 or ASP3-1

Glycine, serine, alanine, and threonine metabolism
1. R_ASPKi
   L_Aspartate -> 4 Phospho L aspartate  (cytosol)
   Genes: HOM3

Butanoate metabolism
1. R R  butanediol dehydrogenase, EC 1.1.1.4
   R R 2 3 Butanediol <-> R Acetoin  (cytosol)
   Genes: BDH1
2. HCO3 equilibration reaction, EC 4.2.1.1
   CO2 <-> Bicarbonate  (cytosol)

Steroid biosynthesis
1. C s24 sterol reductase  endoplamic reticular, EC 1.3.1.71
   Ergosta 5 7 22 24 28 tetraen 3beta ol -> Ergosterol  (endoplasmic reticulum)
   Genes: ERG4

Fatty acid biosynthesis
1. Oleoyl CoA desaturase  n C181CoA   n C182CoA
   Octadecenoyl CoA n C181CoA -> Octadecynoyl CoA n C182CoA  (cytosol)

Fatty Acid Degradation
1. Fatty acid  CoA ligase  tetradecanoate
   Coenzyme_A + tetradecanoate n C140 <-> Tetradecanoyl CoA n C140CoA  (cytosol)
   Genes: FAA1 or FAA3 or FAA4

Glycerophospholipid metabolism
1. Glycerol 3 phosphate dehydrogenase  NAD, EC 1.1.1.8, 1.1.1.94
   Dihydroxyacetone_phosphate -> Glycerol 3 phosphate  (cytosol)
   Genes: GPD1

Glycerolipid metabolism
1. Glycerol 3 phosphate dehydrogenase  NAD   mitochondrial, EC 1.1.1.8, 1.1.1.94
   Dihydroxyacetone_phosphate -> Glycerol 3 phosphate  (mitochondrion)
   Genes: GPD2
2. Glycerol 3 phosphate dehydrogenase  FAD   mitochondrial, EC 1.1.5.3, 1.1.99.5
   Glycerol 3 phosphate -> Dihydroxyacetone_phosphate  (mitochondrion)
   Genes: GUT2

Proline Metabolism
1. L glutamate 5 semialdehyde dehydratase  reversible  mitochondrial
   L Glutamate 5 semialdehyde <-> 1 Pyrroline 5 carboxylate  (mitochondrion)

Galactose metabolism
1. R_GALU
   D Glucose 1 phosphate + UMP <-> UDPglucose  (cytosol)
   Genes: UGP1 or YHL012W
2. Sucrose hydrolyzing enxyme  extracellular, EC 2.4.1.10, 2.4.1.4, 2.4.1.9
   Sucrose -> D_Fructose + D_Glucose  (extracellular space)
   Genes: SUC2

Purine synthesis
1. R_GARFTi
   10_Formyltetrahydrofolate + N1 5 Phospho D ribosyl glycinamide -> N2 Formyl N1 5 phospho D ribosyl glycinamide + 5 6 7 8 Tetrahydrofolate  (cytosol)
   Genes: ADE8
2. R_PRASCS
   5 amino 1 5 phospho D ribosyl imidazole 4 carboxylate + L_Aspartate <-> S 2 5 Amino 1 5 phospho D ribosyl imidazole 4 carboxamidosuccinate  (cytosol)
   Genes: ADE1

Terpenoid backbone biosynthesis
1. Geranylgeranyltranstransferase, EC 2.5.1.81
   Geranylgeranyl_diphosphate + Isopentenyl_diphosphate -> all trans Pentaprenyl diphosphate  (cytosol)

GlycolysisGluconeogenesis
1. Glucokinase, EC 2.7.1.2
   D_Glucose -> beta D glucose 6 phosphate  (cytosol)
   Genes: GLK1

Glutathione metabolism
1. R_GTHP
   2 Reduced_glutathione <-> Oxidized_glutathione  (cytosol)
   Genes: GRX2 or GRX1 or GPX2 or HYR1 or GPX1

--
1. HCO3 equilibrium reaction  nuclear, EC 4.2.1.1
   CO2 <-> Bicarbonate  (nucleus)

Methylglyoxal Metabolism
1. Methylglyoxal synthase, EC 4.2.3.3
   Dihydroxyacetone_phosphate -> Methylglyoxal  (cytosol)

NAD Biosynthesis
1. NADP phosphatase, EC 3.1.3.-, 3.1.3.1, 3.1.3.2
   Nicotinamide adenine dinucleotide phosphate -> Nicotinamide adenine dinucleotide  (mitochondrion)

Purine metabolism
1. Nucleoside diphosphate kinase  ATPIDP, EC 2.7.4.6
   IDP <-> ITP  (cytosol)
   Genes: YNK1

Phospholipid Biosynthesis
1. Phosphatidate kinase  yeast specific
   Phosphatidate yeast specific -> diacylglycerol pyrophosphate yeast specific  (cytosol)

TCA cycle
1. Pyruvate carboxylase, EC 6.4.1.1
   Bicarbonate + Pyruvate -> Oxaloacetate  (cytosol)
   Genes: PYC1 or PYC2

Anaplerotic Reactions
1. Phosphoenolpyruvate carboxykinase, EC 4.1.1.49
   Oxaloacetate -> CO2 + Phosphoenolpyruvate  (cytosol)
   Genes: PCK1

Aromatic Compounds Degradation, Phenylacetyl CoA Catabolom
1. Phenylpyruvate decarboxylase, EC 4.1.1.-, 4.1.1.43
   Phenylpyruvate -> CO2 + Phenylacetaldehyde  (cytosol)
   Genes: PDC1 or PDC5 or PDC6 or ARO10

D-Alanine metabolism
1. Pyruvate peroxisomal transport via proton symport
   Pyruvate [cytosol] <-> Pyruvate [peroxisome]

Nucleotides
1. Sulfate adenylyltransferase, EC 2.7.7.4
   AMP -> Adenosine 5 phosphosulfate  (cytosol)
   Genes: MET3

Fructose and mannose metabolism
1. D sorbitol reductase, EC 1.1.1.19, 1.1.1.2, 1.1.1.21
   D_Glucose -> D_Sorbitol  (cytosol)
   Genes: GRE3

Methionine and cysteine metabolism
1. R_SERATi
   Acetyl_CoA + L_Serine -> O Acetyl L serine + Coenzyme_A  (cytosol)